Cofactor and Prosthetic Group Biosynthesis in Acetomicrobium hydrogeniformans ATCC BAA 1850
Subsystem of EMBL GEMs Acetomicrobium hydrogeniformans ATCC BAA 1850, a genome-scale metabolic model of Acetomicrobium hydrogeniformans ATCC BAA 1850. It holds 91 reactions and 61 genes.
The model file names no subsystems; reactions are grouped by the subsystem or pathway that their identifiers have in BiGG, VMH, KEGG or MetaCyc, so a group may be only a fragment of its pathway.

1. 4-aminobenzoate synthase (ADCL), EC 4.1.3.38
   4-amino-4-deoxychorismate → 4-Aminobenzoate + H+ + Pyruvate  (cytosol)
   Genes: WP_057940687.1

2. 1-deoxy-D-xylulose 5-phosphate synthase (DXPS), EC 2.2.1.7
   Glyceraldehyde 3-phosphate + H+ + Pyruvate → CO2 + 1-deoxy-D-xylulose 5-phosphate  (cytosol)
   Genes: WP_050767856.1

3. 1-deoxy-D-xylulose reductoisomerase (DXPRIi), EC 1.1.1.267
   1-deoxy-D-xylulose 5-phosphate + H+ + NADPH → 2-C-methyl-D-erythritol 4-phosphate + NADP+  (cytosol)
   Genes: WP_057940936.1

4. 2-C-methyl-D-erythritol 4-phosphate cytidylyltransferase (MEPCT), EC 2.7.7.60
   2-C-methyl-D-erythritol 4-phosphate + CTP + H+ → 4-(cytidine 5'-diphospho)-2-C-methyl-D-erythritol + Diphosphate  (cytosol)
   Genes: WP_009202538.1

5. 4-(cytidine 5'-diphospho)-2-C-methyl-D-erythritol kinase (CDPMEK), EC 2.7.1.148
   4-(cytidine 5'-diphospho)-2-C-methyl-D-erythritol + ATP → 2-phospho-4-(cytidine 5'-diphospho)-2-C-methyl-D-erythritol + ADP + H+  (cytosol)
   Genes: WP_009201082.1

6. 2-C-methyl-D-erythritol 2,4-cyclodiphosphate synthase (MECDPS), EC 4.6.1.12
   2-phospho-4-(cytidine 5'-diphospho)-2-C-methyl-D-erythritol → 2-C-methyl-D-erythritol 2,4-cyclodiphosphate + CMP  (cytosol)
   Genes: WP_009202538.1

7. 2C-methyl-D-erythritol 2,4 cyclodiphosphate dehydratase (MECDPDH2)
   2-C-methyl-D-erythritol 2,4-cyclodiphosphate + NADH → 1-hydroxy-2-methyl-2-(E)-butenyl 4-diphosphate + H2O + NAD+  (cytosol)
   Genes: WP_083489973.1

8. 1-hydroxy-2-methyl-2-(E)-butenyl 4-diphosphate reductase (dmpp) (DMPPS), EC 1.17.1.2
   H+ + 1-hydroxy-2-methyl-2-(E)-butenyl 4-diphosphate + NADH → Dimethylallyl diphosphate + H2O + NAD+  (cytosol)
   Genes: WP_009201170.1 or WP_009201171.1

9. Dimethylallyltranstransferase (DMATT), EC 2.5.1.1
   Dimethylallyl diphosphate + Isopentenyl diphosphate → Geranyl diphosphate + Diphosphate  (cytosol)
   Genes: WP_009201105.1

10. Geranyltranstransferase (GRTT), EC 2.5.1.10
   Geranyl diphosphate + Isopentenyl diphosphate → Farnesyl diphosphate + Diphosphate  (cytosol)

11. Octaprenyl pyrophosphate synthase (OCTDPS), EC 2.5.1.90
   Farnesyl diphosphate + 5 Isopentenyl diphosphate → All-trans-Octaprenyl diphosphate + 5 Diphosphate  (cytosol)

12. 1,4-dihydroxy-2-naphthoate octaprenyltransferase (DHNAOT)
   1,4-Dihydroxy-2-naphthoate + All-trans-Octaprenyl diphosphate → 2-Demethylmenaquinone 8 + CO2 + H+ + Diphosphate  (cytosol)

13. S-adenosylmethione:2-demethylmenaquinone methyltransferase (AMMQT8_2)
   2-Demethylmenaquinone 8 + S-Adenosyl-L-methionine → S-Adenosyl-L-homocysteine + H+ + Menaquinone 8  (cytosol)
   Genes: WP_009200715.1

14. Undecaprenyl diphosphate synthase (UDCPDPS), EC 2.5.1, 2.5.1.31, 2.5.1.
   Farnesyl diphosphate + 8 Isopentenyl diphosphate → 8 Diphosphate + Undecaprenyl diphosphate  (cytosol)
   Genes: WP_057941031.1

15. 1-hydroxy-2-methyl-2-(E)-butenyl 4-diphosphate reductase (ipdp) (IPDPS), EC 1.17.1.2
   H+ + 1-hydroxy-2-methyl-2-(E)-butenyl 4-diphosphate + NADH → H2O + Isopentenyl diphosphate + NAD+  (cytosol)
   Genes: WP_009201170.1 or WP_009201171.1

16. Pyridoxine 5'-phosphate synthase (PDX5PS)
   1-deoxy-D-xylulose 5-phosphate + NAD+ + O-Phospho-4-hydroxy-L-threonine → CO2 + H+ + 2 H2O + NADH + Pyridoxine 5'-phosphate + Phosphate  (cytosol)
   Genes: WP_009200635.1

17. Pyridoxine 5'-phosphate oxidase (PDX5POi), EC 1.4.3.5
   O2 + Pyridoxine 5'-phosphate → Hydrogen peroxide + Pyridoxal 5'-phosphate  (cytosol)
   Genes: WP_057940911.1

18. D-alanine transaminase (ALATA_D2)
   D-Alanine + Pyridoxal 5'-phosphate → Pyridoxamine 5'-phosphate + Pyruvate  (cytosol)
   Genes: WP_009200237.1

19. Pyridoxamine 5'-phosphate oxidase (PYAM5PO), EC 1.4.3.5
   H2O + O2 + Pyridoxamine 5'-phosphate → Hydrogen peroxide + Ammonium + Pyridoxal 5'-phosphate  (cytosol)
   Genes: WP_057940911.1

20. Alanine transaminase (ALATA_L2)
   L-Alanine + Pyridoxal 5'-phosphate → Pyridoxamine 5'-phosphate + Pyruvate  (cytosol)
   Genes: WP_009200237.1

21. Pyridoxal 5-phosphate phosphatase (PYDXPP), EC 3.1.3.74
   H2O + Pyridoxal 5'-phosphate → Phosphate + Pyridoxal  (cytosol)
   Genes: WP_009202056.1 or WP_057940840.1

22. Pyridoxal kinase (PYDXK), EC 2.7.1.35
   ATP + Pyridoxal → ADP + H+ + Pyridoxal 5'-phosphate  (cytosol)

23. Pyridoxine 5-phosphate phosphatase (PDXPP), EC 3.1.3.74
   H2O + Pyridoxine 5'-phosphate → Phosphate + Pyridoxine  (cytosol)
   Genes: WP_009202056.1

24. Thiazole phosphate synthesis (THZPSN)
   ATP + L-Cysteine + 1-deoxy-D-xylulose 5-phosphate + L-Tyrosine → 4-Methyl-5-(2-phosphoethyl)-thiazole + L-Alanine + AMP + CO2 + H+ + H2O + Diphosphate + 4-Hydroxy-benzyl alcohol  (cytosol)

25. Thiamine-phosphate diphosphorylase (TMPPP), EC 2.5.1.3
   2-Methyl-4-amino-5-hydroxymethylpyrimidine diphosphate + 4-Methyl-5-(2-phosphoethyl)-thiazole + H+ → Diphosphate + Thiamin monophosphate  (cytosol)
   Genes: WP_009200317.1 or WP_009200319.1

26. Thiamine-phosphate kinase (TMPK), EC 2.7.4.16
   ATP + Thiamin monophosphate → ADP + Thiamine diphosphate  (cytosol)

27. Acidphosphatase (THMDP), EC 3.1.3.2
   2 H2O + Thiamine diphosphate → H+ + 2 Phosphate + Thiamin  (cytosol)

28. 4-amino-2-methyl-5-phosphomethylpyrimidine synthetase (AMPMS2)
   5-amino-1-(5-phospho-D-ribosyl)imidazole + H2O + NAD+ → 4-Amino-2-methyl-5-phosphomethylpyrimidine + 2 Formate + 3 H+ + NADH  (cytosol)
   Genes: WP_009201720.1

29. Phosphomethylpyrimidine kinase (PMPK), EC 2.7.4.7
   4-Amino-2-methyl-5-phosphomethylpyrimidine + ATP → 2-Methyl-4-amino-5-hydroxymethylpyrimidine diphosphate + ADP  (cytosol)
   Genes: WP_009200317.1

30. Aspartate 1-decarboxylase (ASP1DC), EC 4.1.1.15
   L-Aspartate + H+ → Beta-Alanine + CO2  (cytosol)
   Genes: WP_009200851.1

31. Pantothenate synthase (PANTS), EC 6.3.2.1
   Beta-Alanine + ATP + (R)-Pantoate → AMP + H+ + (R)-Pantothenate + Diphosphate  (cytosol)

32. Pantothenate kinase (PNTK), EC 2.7.1.33
   ATP + (R)-Pantothenate → D-4'-Phosphopantothenate + ADP + H+  (cytosol)
   Genes: WP_009200472.1

33. Phosphopantothenate-cysteine ligase (PPNCL2), EC 6.3.2.5
   D-4'-Phosphopantothenate + CTP + L-Cysteine → N-((R)-4-Phosphopantothenoyl)-L-cysteine + CMP + H+ + Diphosphate  (cytosol)
   Genes: WP_009201066.1 or WP_009202348.1

34. Phosphopantothenoylcysteine decarboxylase (PPCDC), EC 4.1.1.36
   N-((R)-4-Phosphopantothenoyl)-L-cysteine + H+ → CO2 + Pantetheine 4'-phosphate  (cytosol)
   Genes: WP_009201066.1 or WP_009202348.1

35. Pantetheine-phosphate adenylyltransferase (PTPATi), EC 2.7.7.3
   ATP + H+ + Pantetheine 4'-phosphate → Dephospho-CoA + Diphosphate  (cytosol)
   Genes: WP_009201359.1

36. Dephospho-CoA kinase (DPCOAK), EC 2.7.1.24
   ATP + Dephospho-CoA → ADP + CoA + H+  (cytosol)
   Genes: WP_009200563.1

37. Biotin synthase (BTS3r), EC 2.8.1.6
   Dethiobiotin + 2 Sulfur ⇌ Biotin + Hydrogen sulfide  (cytosol)
   Genes: WP_009200468.1

38. Cyclic pyranopterin monophosphate synthase (CPMPS), EC 4.1.99.18
   GTP + H2O → Cyclic pyranopterin monophosphate + Diphosphate  (cytosol)
   Genes: WP_009201014.1 and WP_040347966.1

39. Molybdopterin synthase (MPTS)
   Cyclic pyranopterin monophosphate + Cu2+ + 2 MoaD Protein with thiocarboxylate → 5 H+ + 2 MoaD Protein with carboxylate + Molybdopterin  (cytosol)

40. Molybdopterin synthase sulfurylase (MPTSS)
   ATP + H+ + MoaD Protein with carboxylate → MoaD Protein with bound AMP + Diphosphate  (cytosol)
   Genes: WP_009201158.1

41. MoaD sulfuration (nadh, assumed) (MOADSUx)
   IscS with bound sulfur + MoaD Protein with bound AMP + NADH → AMP + IscS sulfur acceptor protein + MoaD Protein with thiocarboxylate + NAD+  (cytosol)

42. ISC Cysteine desulfuration (ICYSDS)
   L-Cysteine + IscS sulfur acceptor protein → L-Alanine + IscS with bound sulfur  (cytosol)
   Genes: WP_083489939.1

43. ISC [2Fe-2S] regeneration (I2FE2SR)
   [2Fe-1S] desulfurated iron-sulfur cluster + IscS with bound sulfur + IscU scaffold protein → 4 H+ + IscS sulfur acceptor protein + IscU with bound [2Fe-2S] cluster  (cytosol)
   Genes: WP_009200573.1 and WP_083489939.1

44. ISC [2Fe-2S] Synthesis II (I2FE2SS2)
   FADH2 + 2 Fe2+ + 2 IscS with bound sulfur + IscU with bound [2Fe-2S] cluster → FAD + 6 H+ + 2 IscS sulfur acceptor protein + IscU with two bound [2Fe-2S] clusters  (cytosol)
   Genes: WP_009200573.1 and WP_083489939.1

45. ISC [4Fe-4S] Reduction (I4FE4SR)
   FADH2 + 2 H+ + IscU with two bound [2Fe-2S] clusters → FAD + IscU with bound [4Fe-4S] cluster  (cytosol)
   Genes: WP_009200573.1 and WP_083489939.1

46. ISC [4Fe-4S] Transfer (I4FE4ST)
   4 H+ + IscU with bound [4Fe-4S] cluster → [4Fe-4S] iron-sulfur cluster + IscU scaffold protein  (cytosol)
   Genes: WP_009200573.1 and WP_083489939.1

47. Iron-sulfur cluster damage (peroxide, spontaneous) (FESD1s)
   2 [4Fe-4S] iron-sulfur cluster + 2 H+ + Hydrogen peroxide → 2 [3Fe-4S] damaged iron-sulfur cluster + 2 Fe3+ + 2 H2O  (cytosol)
   Genes: none (spontaneous)

48. Iron-sulfur cluster repair (FESR)
   [3Fe-4S] damaged iron-sulfur cluster + Fe2+ → [4Fe-4S] iron-sulfur cluster  (cytosol)

49. Lipoate synthase (LIPOS)
   [4Fe-4S] iron-sulfur cluster + 2 S-Adenosyl-L-methionine + H+ + NAD+ + Octanoate (protein bound) → [2Fe-2S] iron-sulfur cluster + 2 5'-Deoxyadenosine + 2 Fe2+ + Lipoate (protein bound) + 2 L-Methionine + NADH  (cytosol)
   Genes: WP_009200685.1

50. Biotin synthase (BTS5)
   [2Fe-2S] iron-sulfur cluster + S-Adenosyl-L-methionine + Dethiobiotin → [2Fe-1S] desulfurated iron-sulfur cluster + Biotin + 5'-Deoxyadenosine + H+ + L-Methionine  (cytosol)

51. 5'-deoxyadenosine nuclosidase (5DOAN)
   5'-Deoxyadenosine + H2O → 5'-deoxyribose + Adenine  (cytosol)

52. ISC [2Fe-2S] Transfer (I2FE2ST)
   4 H+ + IscU with bound [2Fe-2S] cluster → [2Fe-2S] iron-sulfur cluster + IscU scaffold protein  (cytosol)
   Genes: WP_009200573.1 and WP_083489939.1

53. Molybdopterin adenylyltransferase (MPTAT), EC 2.7.7.75
   ATP + H+ + Molybdopterin → Adenylated molybdopterin + Diphosphate  (cytosol)
   Genes: WP_009201013.1

54. Bis-molybdenum cofactor synthase (BMOCOS)
   Molybdenum cofactor + Adenylated molybdopterin → AMP + Bis-molybdenum cofactor + Cu2+  (cytosol)
   Genes: WP_009201016.1 or WP_009201017.1

55. Bis-molybdopterin guanine dinucleotide synthase (single GDP) (BMOGDS1)
   Bis-molybdenum cofactor + GTP + H+ → Bis-molybdopterin mono-guanine dinucleotide + Diphosphate  (cytosol)
   Genes: WP_009200956.1

56. Bis-molybdopterin guanine dinucleotide synthase (BMOGDS2)
   Bis-molybdopterin mono-guanine dinucleotide + GTP + H+ → Bis-molybdopterin guanine dinucleotide + Diphosphate  (cytosol)
   Genes: WP_009200956.1

57. Molybdenum cofactor synthase (MOCOS)
   2 H+ + Molybdate + Adenylated molybdopterin → AMP + Cu2+ + H2O + Molybdenum cofactor  (cytosol)
   Genes: WP_009201016.1 or WP_009201017.1

58. 3,4-Dihydroxy-2-butanone-4-phosphate synthase (DB4PS), EC 4.1.99.12
   D-Ribulose 5-phosphate → 3,4-dihydroxy-2-butanone 4-phosphate + Formate + H+  (cytosol)
   Genes: WP_009201151.1

59. Riboflavin synthase (RBFSa), EC 2.5.1.78
   4-(1-D-Ribitylamino)-5-aminouracil + 3,4-dihydroxy-2-butanone 4-phosphate → 6,7-Dimethyl-8-(1-D-ribityl)lumazine + 2 H2O + Phosphate  (cytosol)
   Genes: WP_009201150.1 or WP_009201152.1 or (WP_009201150.1 and WP_009201152.1)

60. Riboflavin synthase (RBFSb), EC 2.5.1.9
   2 6,7-Dimethyl-8-(1-D-ribityl)lumazine → 4-(1-D-Ribitylamino)-5-aminouracil + Riboflavin  (cytosol)
   Genes: WP_009201150.1 or WP_009201152.1 or (WP_009201150.1 and WP_009201152.1)

61. Riboflavin kinase (RBFK), EC 2.7.1.26
   ATP + Riboflavin → ADP + FMN + H+  (cytosol)
   Genes: WP_009201054.1

62. FMN adenylyltransferase (FMNAT), EC 2.7.7.2
   ATP + FMN + H+ → FAD + Diphosphate  (cytosol)
   Genes: WP_009201054.1

63. FMN reductase (FMNRx), EC 1.5.1.42
   FMN + H+ + NADH → Reduced FMN + NAD+  (cytosol)
   Genes: WP_009200306.1

64. Dihydrofolate synthase (DHFS), EC 6.3.2.17
   ATP + Dihydropteroate + L-Glutamate → ADP + 7,8-Dihydrofolate + H+ + Phosphate  (cytosol)
   Genes: WP_057940923.1

65. Dihydrofolate reductase (DHFR), EC 1.5.1.3
   7,8-Dihydrofolate + H+ + NADPH ⇌ NADP+ + 5,6,7,8-Tetrahydrofolate  (cytosol)

66. Erythrose 4-phosphate dehydrogenase (E4PD), EC 1.2.1.72
   D-Erythrose 4-phosphate + H2O + NAD+ ⇌ 4-Phospho-D-erythronate + 2 H+ + NADH  (cytosol)
   Genes: WP_009201009.1

67. Erythronate 4-phosphate (4per) dehydrogenase (PERD), EC 1.1.1.290
   4-Phospho-D-erythronate + NAD+ ⇌ H+ + NADH + 2-Oxo-3-hydroxy-4-phosphobutanoate  (cytosol)
   Genes: WP_009202089.1

68. O-Phospho-4-hydroxy-L-threonine:2-oxoglutarate aminotransferase (OHPBAT), EC 2.6.1.52
   L-Glutamate + 2-Oxo-3-hydroxy-4-phosphobutanoate ⇌ 2-Oxoglutarate + O-Phospho-4-hydroxy-L-threonine  (cytosol)

69. GDP diphosphokinase (GDPDPK), EC 2.7.6.5
   ATP + GDP → AMP + H+ + Guanosine 3',5'-bis(diphosphate)  (cytosol)
   Genes: WP_040348565.1

70. Guanosine-3',5'-bis(diphosphate) 3'-diphosphatase (PPGPPDP), EC 3.1.7.2
   H2O + Guanosine 3',5'-bis(diphosphate) → GDP + Diphosphate  (cytosol)
   Genes: WP_057940896.1

71. Glutathione oxidoreductase (GTHOr), EC 1.8.1.7
   Oxidized glutathione + H+ + NADPH ⇌ 2 Reduced glutathione + NADP+  (cytosol)

72. Glutathione hydralase (periplasmic) (GTHRDHpp), EC 3.4.19, 3.4.19.13
   Reduced glutathione + H2O → Cys-Gly + L-Glutamate  (periplasm)
   Genes: WP_057941038.1

73. GTP cyclohydrolase I (GTPCI), EC 3.5.4.16
   GTP + H2O → 2-Amino-4-hydroxy-6-(erythro-1,2,3-trihydroxypropyl)dihydropteridine triphosphate + Formate + H+  (cytosol)

74. Dihydroneopterin triphosphate pyrophosphatase (DNTPPA), EC 3.6.1.67
   2-Amino-4-hydroxy-6-(erythro-1,2,3-trihydroxypropyl)dihydropteridine triphosphate + H2O → Dihydroneopterin monophosphate + H+ + Diphosphate  (cytosol)
   Genes: WP_009202323.1 or WP_057940677.1

75. Dihydroneopterin monophosphate dephosphorylase (DNMPPA), EC 3.6.1.-
   Dihydroneopterin monophosphate + H2O → Dihydroneopterin + Phosphate  (cytosol)
   Genes: WP_009201623.1 or WP_009202323.1 or WP_057940677.1

76. GTP cyclohydrolase II (25drapp) (GTPCII2), EC 3.5.4.25
   GTP + 3 H2O → 2,5-Diamino-6-(ribosylamino)-4-(3H)-pyrimidinone 5'-phosphate + Formate + 2 H+ + Diphosphate  (cytosol)
   Genes: WP_009201151.1

77. Diaminohydroxyphosphoribosylaminopryrimidine deaminase (25drapp) (DHPPDA2), EC 3.5.4.26
   2,5-Diamino-6-(ribosylamino)-4-(3H)-pyrimidinone 5'-phosphate + H+ + H2O → 5-Amino-6-(5'-phosphoribosylamino)uracil + Ammonium  (cytosol)
   Genes: WP_009201153.1

78. 5-amino-6-(5-phosphoribosylamino)uracil reductase (APRAUR), EC 1.1.1.193
   5-Amino-6-(5'-phosphoribosylamino)uracil + H+ + NADPH → 5-Amino-6-(5'-phosphoribitylamino)uracil + NADP+  (cytosol)
   Genes: WP_009201153.1 or (WP_009201150.1 and WP_009201152.1)

79. Pyrimidine phosphatase (PMDPHT), EC 3.1.3.-
   5-Amino-6-(5'-phosphoribitylamino)uracil + H2O → 4-(1-D-Ribitylamino)-5-aminouracil + Phosphate  (cytosol)
   Genes: WP_009201150.1 and WP_009201152.1

80. GTP diphosphokinase (GTPDPK), EC 2.7.6.5
   ATP + GTP → AMP + Guanosine 3'-diphosphate 5'-triphosphate + H+  (cytosol)
   Genes: WP_040348565.1

81. Guanosine 3'-diphosphate 5'-triphosphate 3'-diphosphatase (GDPTPDP), EC 3.1.7.2
   Guanosine 3'-diphosphate 5'-triphosphate + H2O → GTP + Diphosphate  (cytosol)
   Genes: WP_057940896.1

82. Hydroxyethylthiazole kinase (HETZK), EC 2.7.1.50
   4-Methyl-5-(2-hydroxyethyl)-thiazole + ATP → 4-Methyl-5-(2-phosphoethyl)-thiazole + ADP + H+  (cytosol)
   Genes: WP_009200318.1

83. Hydroxymethylpyrimidine kinase (ATP) (HMPK1), EC 2.7.1.49
   4-Amino-5-hydroxymethyl-2-methylpyrimidine + ATP → 4-Amino-2-methyl-5-phosphomethylpyrimidine + ADP + H+  (cytosol)
   Genes: WP_009200317.1

84. Lipoyl(octanoyl) transferase (LIPOCT)
   H+ + Octanoyl-ACP (n-C8:0ACP) → Acyl carrier protein + Octanoate (protein bound)  (cytosol)
   Genes: WP_050767848.1

85. 3-methyl-2-oxobutanoate hydroxymethyltransferase (MOHMT), EC 2.1.2.11
   3-Methyl-2-oxobutanoate + H2O + 5,10-Methylenetetrahydrofolate → 2-Dehydropantoate + 5,6,7,8-Tetrahydrofolate  (cytosol)
   Genes: WP_009200828.1 or WP_009200899.1

86. 2-dehydropantoate 2-reductase (DPR), EC 1.1.1.169
   2-Dehydropantoate + H+ + NADPH → NADP+ + (R)-Pantoate  (cytosol)
   Genes: WP_057940768.1

87. NAD diphosphatase (NADDP), EC 3.6.1.9
   H2O + NAD+ → AMP + 2 H+ + NMN  (cytosol)
   Genes: WP_009200475.1 or WP_009200852.1

88. NAD kinase (NADK), EC 2.7.1.23
   ATP + NAD+ → ADP + H+ + NADP+  (cytosol)
   Genes: WP_009201102.1

89. NAD synthase (nh3) (NADS1), EC 6.3.1.5
   ATP + Deamino-NAD+ + Ammonium → AMP + H+ + NAD+ + Diphosphate  (cytosol)
   Genes: WP_083489970.1

90. Nicotinamidase (NNAM), EC 3.5.1.19
   H2O + Nicotinamide → Nicotinate + Ammonium  (cytosol)
   Genes: WP_057940983.1

91. Naphthoate synthase (NPHS), EC 4.1.3.36
   O-Succinylbenzoyl-CoA → CoA + 1,4-Dihydroxy-2-naphthoate  (cytosol)

Genes: WP_057940687.1, WP_009200237.1, WP_009200715.1, WP_009201720.1, WP_009201153.1, WP_009201150.1, WP_009201152.1, WP_009200851.1, WP_009201016.1, WP_009201017.1, WP_009200956.1, WP_009200468.1, WP_009201082.1, WP_009201014.1, WP_040347966.1, WP_009201151.1, WP_057940923.1, WP_009201105.1, WP_009201170.1, WP_009201171.1, WP_009201623.1, WP_009202323.1, WP_057940677.1, WP_009200563.1, WP_057940768.1, WP_057940936.1, WP_050767856.1, WP_009201009.1, WP_009201054.1, WP_009200306.1, WP_040348565.1, WP_057940896.1, WP_057941038.1, WP_009200318.1, WP_009200317.1, WP_009200573.1, WP_083489939.1, WP_050767848.1, WP_009200685.1, WP_083489973.1, WP_009202538.1, WP_009200828.1, WP_009200899.1, WP_009201013.1, WP_009201158.1, WP_009200475.1, WP_009200852.1, WP_009201102.1, WP_083489970.1, WP_057940983.1, WP_057940911.1, WP_009200635.1, WP_009202056.1, WP_009202089.1, WP_009200472.1, WP_009201066.1, WP_009202348.1, WP_009201359.1, WP_057940840.1, WP_009200319.1, WP_057941031.1